# Nitrogen cycle - Gemmata massiliana
KEGG pathway gms01310
Organism: Gemmata massiliana (Prokaryotes > Bacteria > Planctomycetota > Gemmata)
The steps and any description are KEGG's general ones. This genome's genes are matched to them by orthology.
Class: Pathway map

Assimilatory nitrate reduction, nitrate => ammonia (module M00531, complete in this genome)
1) Nitrate => Nitrite. Nitrite + Acceptor + H2O <=> Nitrate + Reduced acceptor (R00798, EC 1.7.99.-). Catalysed by assimilatory nitrate reductase catalytic subunit: SOIL9_67670.
2) Nitrite => Ammonia. Ammonia + 3 NAD+ + 2 H2O <=> Nitrite + 3 NADH + 3 H+ (R00787, EC 1.7.1.4). Catalysed by nitrite reductase [NAD(P)H] small subunit: SOIL9_67660; nitrite reductase [NAD(P)H] large subunit: SOIL9_67650, SOIL9_67680. Alternatively: Ammonia + 3 NADP+ + 2 H2O <=> Nitrite + 3 NADPH + 3 H+ (R00789, EC 1.7.1.4). Catalysed by nitrite reductase [NAD(P)H] small subunit: SOIL9_67660; nitrite reductase [NAD(P)H] large subunit: SOIL9_67650, SOIL9_67680.

Modules complete in this genome
Assimilatory nitrate reduction, nitrate => ammonia (M00531)
